Path2Models BMID000000142290: Galactose metabolism
Organism: Deinococcus gobiensis (strain DSM 21396 / JCM 16679 / CGMCC 1.7299 / I-0)
21 reactions and 18 genes.
The model assigns no subsystems; reactions are grouped by the KEGG pathway of their KEGG reaction, so a group may be only a fragment of its pathway. Arrows are two-way because the pipeline did not curate directions.

1. alpha-D-Glucose 1-phosphate 1,6-phosphomutase, EC 5.4.2.10, 5.4.2.2, 5.4.2.5, 5.4.2.6, 5.4.2.8
   alpha-D-glucose 6-phosphate(2-) <=> alpha-D-glucose 1-phosphate(2-)  (intracellular)
   Genes: DGo_CA2598

2. UDP-glucose:alpha-D-galactose-1-phosphate uridylyltransferase, EC 2.7.7.12
   alpha-D-galactose 1-phosphate(2-) + UDP-D-glucose(2-) <=> alpha-D-glucose 1-phosphate(2-) + UDP-alpha-D-galactose  (intracellular)
   Genes: DGo_CA1338

3. UDP-glucose 4-epimerase, EC 5.1.3.2
   UDP-D-glucose(2-) <=> UDP-alpha-D-galactose  (intracellular)
   Genes: DGo_CA2920 or DGo_PA0010

4. UTP:alpha-D-galactose-1-phosphate uridylyltransferase, EC 2.7.7.10
   H(+) + diphosphate(3-) + UDP-alpha-D-galactose <=> H(+) + UTP (3-) + alpha-D-galactose 1-phosphate(2-)  (intracellular)
   Genes: DGo_CA1338

5. ATP:D-galactose 1-phosphotransferase, EC 2.7.1.6
   H(+) + alpha-D-galactose 1-phosphate(2-) + ADP <=> ATP + D-galactopyranose  (intracellular)
   Genes: DGo_CA1337

6. R03634, EC 3.2.1.22
   raffinose + D-galactopyranose <=> stachyose + H2O  (intracellular)
   Genes: DGo_CA1339 or DGo_CA1340

7. R05549, EC 3.2.1.22
   melibiose + D-galactopyranose <=> manninotriose + H2O  (intracellular)
   Genes: DGo_CA1339 or DGo_CA1340

8. Raffinose galactohydrolase, EC 3.2.1.22
   H2O + raffinose <=> sucrose + D-galactopyranose  (intracellular)
   Genes: DGo_CA1339 or DGo_CA1340

9. Galactosylglycerol galactohydrolase, EC 3.2.1.22
   H2O + 3-beta-D-galactosyl-sn-glycerol <=> alditol + D-galactopyranose  (intracellular)
   Genes: DGo_CA1339 or DGo_CA1340

10. Epimelibiose galactohydrolase, EC 3.2.1.22
   H2O + Epimelibiose <=> D-mannopyranose + D-galactopyranose  (intracellular)
   Genes: DGo_CA1339 or DGo_CA1340

11. Melibiitol galactohydrolase, EC 3.2.1.22
   H2O + 1-O-β-D-glucopyranosyl-D-mannitol <=> D-glucitol + D-galactopyranose  (intracellular)
   Genes: DGo_CA1339 or DGo_CA1340

12. 3-O-alpha-D-Galactosyl-1D-myo-inositol galactohydrolase, EC 3.2.1.22
   H2O + alpha-D-galactosyl-(1->3)-1D-myo-inositol <=> myo-inositol + D-galactopyranose  (intracellular)
   Genes: DGo_CA1339 or DGo_CA1340

13. Galactan galactohydrolase, EC 3.2.1.23
   H2O + galactan <=> galactan + D-galactopyranose  (intracellular)
   Genes: DGo_CA1345 or DGo_PA0164 or DGo_PA0235

14. melibiose galactohydrolase, EC 3.2.1.20, 3.2.1.22
   melibiose + H2O <=> D-glucopyranose + D-galactopyranose  (intracellular)
   Genes: DGo_CA1339 or DGo_CA1340

15. sucrose glucohydrolase, EC 3.2.1.10, 3.2.1.20, 3.2.1.26, 3.2.1.48
   sucrose + H2O <=> beta-D-fructofuranose + D-glucopyranose  (intracellular)
   Genes: DGo_CA1180 or DGo_CA1633 or DGo_CA0574

16. UTP:D-Tagatose 6-phosphate 1-phosphotransferase, EC 2.7.1.11
   2 H(+) + D-tagatose 1,6-bisphosphate + UDP <=> UTP (3-) + D-tagatofuranose 6-phosphate(2-)  (intracellular)
   Genes: DGo_CA0828

17. ATP:D-tagatose-6-phosphate 1-phosphotransferase, EC 2.7.1.11, 2.7.1.144, 2.7.1.145, 2.7.1.56
   H(+) + D-tagatose 1,6-bisphosphate + ADP <=> ATP + D-tagatofuranose 6-phosphate(2-)  (intracellular)
   Genes: DGo_CA0828

18. CTP:D-Tagatose 6-phosphate 1-phosphotransferase, EC 2.7.1.11
   2 H(+) + D-tagatose 1,6-bisphosphate + CDP <=> CTP(3-) + D-tagatofuranose 6-phosphate(2-)  (intracellular)
   Genes: DGo_CA0828

19. ITP:D-Tagatose 6-phosphate 1-phosphotransferase, EC 2.7.1.11
   2 H(+) + D-tagatose 1,6-bisphosphate + IDP <=> ITP(3-) + D-tagatofuranose 6-phosphate(2-)  (intracellular)
   Genes: DGo_CA0828

20. ATP:alpha-D-glucose 6-phosphotransferase, EC 2.7.1.1, 2.7.1.2
   H(+) + alpha-D-glucose 6-phosphate(2-) + ADP <=> ATP + alpha-D-glucose  (intracellular)
   Genes: DGo_CA2667 or DGo_PA0308 or DGo_CA2347 or DGo_PA0122

21. alpha-D-Glucose 6-phosphate phosphohydrolase, EC 3.1.3.9
   H2O + alpha-D-glucose 6-phosphate(2-) <=> phosphate + alpha-D-glucose  (intracellular)
   Genes: DGo_CA2347 or DGo_CA2667 or DGo_PA0122 or DGo_PA0308

Genes: DGo_CA2598, DGo_CA2667, DGo_PA0308, DGo_CA2347, DGo_PA0122, DGo_CA1339, DGo_CA1340, DGo_CA0828, DGo_CA1180, DGo_CA1633, DGo_CA0574, DGo_CA2920, DGo_PA0010, DGo_CA1338, DGo_CA1337, DGo_CA1345, DGo_PA0164, DGo_PA0235